Pathway: Arginine biosynthesis - Helicobacter pylori F16
KEGG pathway hef00220
Organism: Helicobacter pylori F16 (Prokaryotes > Bacteria > Campylobacterota > Helicobacter)
Genes are placed on KEGG's reference pathway by orthology. The organism may not use every step.
Class: Metabolism > Amino acid metabolism

## Reactions
  Ammonia => L-Glutamine. ATP + L-Glutamate + Ammonia <=> ADP + Orthophosphate + L-Glutamine (R00253, EC 6.3.1.2). Catalysed by glutamine synthetase: glnA (HPF16_0843).
  L-Glutamine => Carbamoyl phosphate. 2 ATP + L-Glutamine + HCO3- + H2O <=> 2 ADP + Orthophosphate + L-Glutamate + Carbamoyl phosphate (R00575, EC 6.3.5.5). Catalysed by carbamoyl-phosphate synthase large subunit: carB (HPF16_0898); carbamoyl-phosphate synthase small subunit: carA (HPF16_1171).
  L-Arginine => L-Ornithine + Urea. L-Arginine + H2O <=> L-Ornithine + Urea (R00551, EC 3.5.3.1). Catalysed by arginase: rocF (HPF16_1434).
  L-Glutamate <=> Ammonia. L-Glutamate + NADP+ + H2O <=> 2-Oxoglutarate + Ammonia + NADPH + H+ (R00248, EC 1.4.1.4). Catalysed by glutamate dehydrogenase (NADP+): gdhA (HPF16_1017).
  L-Glutamine => Ammonia. L-Glutamine + H2O <=> L-Glutamate + Ammonia (R00256, EC 6.3.5.5). Catalysed by carbamoyl-phosphate synthase large subunit: carB; carbamoyl-phosphate synthase small subunit: carA.
  Urea => Ammonia + HCO3-. Urea + 2 H2O <=> HCO3- + 2 Ammonia (R13420, EC 3.5.1.5). Catalysed by urease subunit alpha: ureC (HPF16_0084); urease subunit gamma/beta: ureA (HPF16_0085).
  2-Oxoglutarate => L-Glutamate. L-Aspartate + 2-Oxoglutarate <=> Oxaloacetate + L-Glutamate (R00355, EC 2.6.1.1). Catalysed by aspartate aminotransferase: aspB (HPF16_0679).
